A KEGG organism pathway
Organism: Bacillus anthracis HYU01 (Prokaryotes > Bacteria > Bacilli > Bacillus)
Derived from the reference map by orthology, which does not show that the pathway is active here.

Interactions and regulation (reference wiring, genes placed by orthology):
- HYU01_14865 [agrC] activates HYU01_14870 [agrA] by phosphorylation.
- HYU01_14870 [agrA] induces expression of HYU01_14870 [agrA] and HYU01_14865 [agrC].
- HYU01_24570 [luxS] is linked to R-THMF (relation type not given).
- R-THMF is linked to HYU01_14735 [lsrR] (relation type not given).
- HYU01_14735 [lsrR] represses expression of HYU01_14730 [lsrA], HYU01_14715 [lsrB], HYU01_14725 [lsrC], HYU01_14720 [lsrD], HYU01_14750 [lsrF], HYU01_14740 [lsrK] and HYU01_14735 [lsrR].
- HYU01_27255 [spo0F] activates HYU01_21450 [spo0A] by phosphorylation.
- HYU01_22790 [spo0B] activates HYU01_21450 [spo0A] by phosphorylation.
- HYU01_19050 [nisK] activates HYU01_19055 [nisR] by phosphorylation.
- HYU01_19055 [nisR] induces expression of HYU01_19050 [nisK], HYU01_19055 [nisR], HYU01_19070 [nisF], HYU01_19065 [nisE] and HYU01_19060 [nisG].

Genes:
- HYU01_24570: S-ribosylhomocysteinase [K07173; EC 4.4.1.21]
- HYU01_08360: Fe-S cluster assembly protein HesB [K03666]
- HYU01_28955: Host factor-I protein [K03666]
- HYU01_18785: RNA-binding protein Hfq [K03666]
- HYU01_06400: anthranilate synthase subunit I [K01657; EC 4.1.3.27]
- HYU01_06405: anthranilate synthase [K01658; EC 4.1.3.27]
- HYU01_17000: isomerase [K06998; EC 5.3.3.17]
- HYU01_14715: autoinducer 2-binding protein lsrB [K10555]
- HYU01_14725: sugar ABC transporter permease [K10556]
- HYU01_14720: autoinducer 2 import system permease LsrD [K10557]
- HYU01_14730: sugar ABC transporter ATP-binding protein [K10558]
- HYU01_14740: autoinducer kinase [K11216; EC 2.7.1.189]
- HYU01_14735: aminotransferase [K11531]
- HYU01_14750: aldolase [K08321; EC 2.3.1.245]
- HYU01_09685: ABC transporter permease [K01999]
- HYU01_09700: ABC transporter permease [K01997]
- HYU01_09705: branched-chain amino acid ABC transporter permease [K01998]
- HYU01_09690: branched-chain amino acid ABC transporter substrate-binding protein [K01995]
- HYU01_09695: branched-chain amino acid ABC transporter ATP-binding protein [K01996]
- HYU01_17220: N-acyl homoserine lactonase [K13075; EC 3.1.1.81]
- HYU01_05725: long-chain fatty acid--CoA ligase [K01897; EC 6.2.1.3]
- HYU01_23215: long-chain fatty acid--CoA ligase [K01897; EC 6.2.1.3]
- HYU01_21155: 5-amino-6-(5-phosphoribosylamino)uracil reductase [K11752; EC 3.5.4.26, 1.1.1.193]
- HYU01_17205: membrane protein [K09936]
- HYU01_14865: histidine kinase [K07706; EC 2.7.13.3]
- HYU01_14870: LytTR family transcriptional regulator [K07707]
- HYU01_16450: alveolysin [K11031]
- HYU01_03110: response regulator [K14983]
- HYU01_14120: peptide ABC transporter substrate-binding protein [K15580]
- HYU01_09185: peptide ABC transporter substrate-binding protein [K15580]
- HYU01_01055: peptide ABC transporter substrate-binding protein [K15580]
- HYU01_01080: peptide ABC transporter substrate-binding protein [K15580]
- HYU01_09385: peptide ABC transporter substrate-binding protein [K15580]
- HYU01_06135: peptide ABC transporter substrate-binding protein [K15580]
- HYU01_10215: peptide ABC transporter substrate-binding protein [K15580]
- HYU01_29405: peptide ABC transporter substrate-binding protein [K15580]
- HYU01_17810: peptide ABC transporter substrate-binding protein [K15580]
- HYU01_17815: peptide ABC transporter substrate-binding protein [K15580]
- HYU01_06140: peptide ABC transporter permease [K15581]
- HYU01_06145: peptide ABC transporter permease [K15582]
- HYU01_06150: peptide ABC transporter ATP-binding protein [K15583]
- HYU01_06155: peptide ABC transporter ATP-binding protein [K10823]
- HYU01_01245: ABC transporter substrate-binding protein [K02035]
- HYU01_03540: ABC transporter substrate-binding protein [K02035]
- HYU01_04870: peptide ABC transporter substrate-binding protein [K02035]
- HYU01_01085: peptide ABC transporter substrate-binding protein [K02035]
- HYU01_06165: peptide ABC transporter substrate-binding protein [K02035]
- HYU01_23060: ABC transporter substrate-binding protein [K02035]
- HYU01_01250: diguanylate cyclase [K02033]
- HYU01_03550: peptide ABC transporter permease [K02033]
- HYU01_04875: peptide ABC transporter permease [K02033]
- HYU01_01035: peptide ABC transporter permease [K02033]
- HYU01_23070: peptide ABC transporter permease [K02033]
- HYU01_11315: membrane protein [K02033]
- HYU01_01255: peptide ABC transporter permease [K02034]
- HYU01_11910: peptide ABC transporter permease [K02034]
- HYU01_03545: peptide ABC transporter permease [K02034]
- HYU01_04365: peptide ABC transporter permease [K02034]
- HYU01_04880: peptide ABC transporter permease [K02034]
- HYU01_01040: diguanylate cyclase [K02034]
- HYU01_11310: peptide ABC transporter permease [K02034]
- HYU01_23065: diguanylate cyclase [K02034]
- HYU01_23075: peptide ABC transporter ATP-binding protein [K02031]
- HYU01_03560: peptide ABC transporter ATP-binding protein [K02031]
- HYU01_01260: hypothetical protein [K02031]
- HYU01_01045: peptide ABC transporter ATP-binding protein [K02031]
- HYU01_01050: peptide ABC transporter ATP-binding protein [K02032]
- HYU01_23080: peptide ABC transporter ATP-binding protein [K02032]
- HYU01_04890: peptide ABC transporter substrate-binding protein [K02032]
- HYU01_03555: peptide ABC transporter substrate-binding protein [K02032]
- HYU01_01265: peptide ABC transporter substrate-binding protein [K02032]
- HYU01_25735: hypothetical protein [K03217]
- HYU01_28020: OxaA-like protein precursor [K03217]
- HYU01_05910: competence protein [K02250]
- HYU01_26810: competence protein [K02250]
- HYU01_22625: preprotein translocase subunit SecD [K12257]
- HYU01_00530: preprotein translocase subunit SecE [K03073]
- HYU01_26080: preprotein translocase subunit SecG [K03075]
- HYU01_13560: preprotein translocase subunit SecY [K03076]
- HYU01_00705: preprotein translocase subunit SecY [K03076]
- HYU01_22650: preprotein translocase subunit YajC [K03210]
- secA (HYU01_04745): preprotein translocase subunit SecA [K03070; EC 7.4.2.8]
- HYU01_26485: preprotein translocase subunit SecA [K03070; EC 7.4.2.8]
- HYU01_19475: cell division protein FtsY [K03110]
- HYU01_19465: signal recognition particle [K03106; EC 3.6.5.4]
- HYU01_28945: histidine kinase [K06361; EC 3.1.-.-]
- HYU01_27255: chemotaxis protein CheY [K02490]
- HYU01_22790: sporulation protein [K06375; EC 2.7.-.-]
- HYU01_21450: chemotaxis protein CheY [K07699]
- HYU01_27320: PapR [K20390]
- HYU01_25830: peptidase M4 [K08777; EC 3.4.24.-]
- HYU01_03645: phospholipase C [K01114; EC 3.1.4.3]
- HYU01_09475: enterotoxin [K11033]
- HYU01_09480: enterotoxin [K11034]
- HYU01_09485: enterotoxin [K11034]
- HYU01_03255: transcriptional regulator [K20480]
- HYU01_19050: lantibiotic biosynthesis protein [K20487; EC 2.7.13.3]
- HYU01_19055: multidrug ABC transporter [K20488]
- HYU01_19070: lantibiotic ABC transporter ATP-binding protein [K20490]
- HYU01_19065: bacteriocin ABC transporter permease [K20491]
- HYU01_19060: multidrug ABC transporter permease [K20492]

Name of this pathway: Quorum sensing - Bacillus anthracis HYU01
KEGG pathway banh02024
Class: Cellular Processes > Cellular community - prokaryotes

Quorum sensing (QS) is a regulatory system that allows bacteria to share information about cell density and adjust gene expression accordingly. All QS bacteria produce and release chemical signal molecules called autoinducers (AIs) that increase in concentration as a function of cell density. The most commonly studied AIs belong to one of the following three categories: acylated homoserine lactones, also referred to as AI-1, used by Gram-negative bacteria; peptide signals, used by Gram-positive bacteria; and AI-2, used by both Gram-negative and Gram-positive bacteria. QS can be divided into at least 4 steps: production of AIs by the bacterial cell; release of AIs, either actively or passively, into the surrounding environment; recognition of AIs by specific receptors; and leading to changes in gene regulation once they exceed a threshold concentration. The processes controlled by QS include virulence, competence, conjugation, antibiotic production, motility, sporulation, and biofilm formation.
